1262932.0 (lanl/friendlyNets): Galactose metabolism
Organism: Prevotella sp. CAG:604
6 reactions and 5 genes.
The model file names no subsystems; reactions are grouped by the subsystem or pathway that their identifiers have in BiGG, VMH, KEGG or MetaCyc, so a group may be only a fragment of its pathway.

1. ATP:D-tagatose-6-phosphate 1-phosphotransferase (rxn02314_c0), EC 2.7.1.11, 2.7.1.144, 2.7.1.56
   D-Tagatose 6-phosphate + ATP -> D-Tagatose 1,6-biphosphate + ADP + H+  (cytosol)
   Genes: CDA56585.1

2. UDPglucose 4-epimerase (rxn00214_c0), EC 5.1.3.2
   UDP-glucose <-> UDP-galactose  (cytosol)
   Genes: CDA54108.1

3. UDP-D-galactopyranose furanomutase (rxn00358_c0), EC 5.4.99.9
   UDP-galactose <-> UDP-D-galacto-1,4-furanose  (cytosol)
   Genes: CDA57437.1

4. Protein-N(pai)-phosphohistidine:sugar N(pai)-phosphotransferase (rxn06934_c0), EC 2.7.1.69
   Dulcose + Protein N-pros-phosphohistidine <-> Protein histidine + Galactitol 1-phosphate  (cytosol)
   Genes: CDA56823.1

5. ATP:D-galactose 1-phosphotransferase (rxn00808_c0), EC 2.7.1.6
   ATP + Galactose -> D-Galactose 1-phosphate + ADP + H+  (cytosol)
   Genes: CDA55623.1

6. UDPgalactose:D-glucose 4-beta-D-galactosyltransferase (rxn00356_c0), EC 2.4.1.22
   UDP + LACT -> D-Glucose + UDP-galactose  (cytosol)

Genes: CDA56585.1, CDA54108.1, CDA57437.1, CDA56823.1, CDA55623.1